Chlorocyclohexane and chlorobenzene degradation in Streptococcus pyogenes A20
Subsystem of 1235829.3 (emmamglass/Bacterial_Pathogens_GENRE_Database), a genome-scale metabolic model of Streptococcus pyogenes A20. It holds 6 reactions and 4 genes.
The model file names no subsystems; reactions are grouped by the subsystem or pathway that their identifiers have in BiGG, VMH, KEGG or MetaCyc, so a group may be only a fragment of its pathway.
Gene identifiers with a prefix, such as too:C7K38_03785, appear to be sequence matches in KEGG and can belong to other species.

reaction | equation | compartment | EC | gene rule | PMID
rxn03706 | 4-Chlorocatechol + O2 -> 5-Chloro-2-hydroxymuconic semialdehyde + H+ | cytosol | 1.13.11.2 | too:C7K38_03785 or spy:SPy_2103 | -
Chloroacetic acid halidohydrolase | Chloroacetic acid + H2O <-> H+ + Cl- + Glycolate | cytosol | 3.8.1.2, 3.8.1.3 | esi:Exig_0162 | -
LINB2-RXN | 2,4,5-Trichloro-2,5-cyclohexadiene-1-ol + H2O <-> 2,5-Dichloro-2,5-cyclohexadiene-1,4-diol + H+ + Cl- | cytosol | 3.8.1.5 | dia:Dtpsy_1592 | -
1,3,4,6-Tetrachloro-1,4-cyclohexadiene chlorohydrolase | 1,3,4,6-Tetrachloro-1,4-cyclohexadiene + H2O <-> H+ + Cl- + 2,4,5-Trichloro-2,5-cyclohexadiene-1-ol | cytosol | 3.8.1.5 | dia:Dtpsy_1592 | -
beta-hexachlorocyclohexane halidohydrolase | beta-BHC + H2O <-> beta-2,3,4,5,6-Pentachlorocyclohexanol + H+ + Cl- | cytosol | 3.8.1.5 | dia:Dtpsy_1592 | -
beta-2,3,4,5,6-Pentachlorocyclohexanol halidohydrolase | H2O + beta-2,3,4,5,6-Pentachlorocyclohexanol <-> beta-2,3,5,6-Tetrachloro-1,4-cyclohexanediol + H+ + Cl- | cytosol | 3.8.1.5 | dia:Dtpsy_1592 | -